L_lactis_NZ9000 (DriesClose/Validation-PaRMMoSaHN): dZTP biosynthesis
Organism: an organism or community that the file does not name
31 reactions and 4 genes.

- H2O + NAD -> 2 H+ + AMP + Nicotinamide ribonucleotide in the cytosol. NAD+ phosphohydrolase (EC 3.6.1.23, 3.6.1.9, 3.6.1.19), encoded by KDHFCO_01010.
- ATP + 2'-Deoxy-5-hydroxymethylcytidine-5'-diphosphate <-> ADP + 2'-Deoxy-5-hydroxymethylcytidine-5'-triphosphate in the cytosol. ATP:2'-deoxy-5-hydroxymethylcytidine-5'-diphosphate phosphotransferase (EC 2.7.4.6), encoded by KDHFCO_12245.
- ATP + UDP <-> ADP + UTP in the cytosol. ATP:UDP phosphotransferase (EC 2.7.4.6), encoded by KDHFCO_12245.
- H2O + UTP -> PPi + 2 H+ + UMP in the cytosol. Uridine triphosphate pyrophosphohydrolase (EC 3.6.1.23, 3.6.1.9, 3.6.1.19), encoded by KDHFCO_01010.
- H2O + FAD -> 2 H+ + AMP + FMN in the cytosol. FAD nucleotidohydrolase (EC 3.6.1.23, 3.6.1.9, 3.6.1.19), encoded by KDHFCO_01010.
- H2O + UDP-glucose -> 2 H+ + UMP + Glucose-1-phosphate in the cytosol. UDP-glucose glucophosphohydrolase (EC 3.6.1.23, 3.6.1.9, 3.6.1.19), encoded by KDHFCO_01010.
- ATP + GDP <-> ADP + GTP in the cytosol. ATP:GDP phosphotransferase (EC 2.7.4.6), encoded by KDHFCO_12245.
- ATP + NDP <-> ADP + NTP in the cytosol. ATP:nucleoside-diphosphate phosphotransferase (EC 2.7.4.6), encoded by KDHFCO_12245.
- H2O + GTP -> PPi + 2 H+ + GMP in the cytosol. GTP diphosphohydrolase (diphosphate-forming) (EC 3.6.1.23, 3.6.1.9, 3.6.1.19), encoded by KDHFCO_01010.
- H+ + ATP + GMP <-> ADP + GDP in the cytosol. ATP:GMP phosphotransferase (EC 2.7.4.8), encoded by KDHFCO_11165.
- H2O + 3-phosphoadenylylsulfate -> 2 H+ + Adenosine 3-5-bisphosphate + Sulfate in the cytosol. 3'-phosphoadenylyl-sulfate sulfohydrolase (EC 3.6.1.23, 3.6.1.9, 3.6.1.19), encoded by KDHFCO_01010.
- ATP + CDP <-> ADP + CTP in the cytosol. ATP:CDP phosphotransferase (EC 2.7.4.6), encoded by KDHFCO_12245.
- ATP + IDP <-> ADP + ITP in the cytosol. ATP:IDP phosphotransferase (EC 2.7.4.6), encoded by KDHFCO_12245.
- H2O + ITP -> PPi + 2 H+ + IMP in the cytosol. Inosine 5'-triphosphate pyrophosphohydrolase (EC 3.6.1.23, 3.6.1.9, 3.6.1.19), encoded by KDHFCO_01010.
- Adenylosuccinate <-> AMP + Fumarate in the cytosol. N6-(1,2-dicarboxyethyl)AMP AMP-lyase (fumarate-forming) (EC 4.3.2.2), encoded by KDHFCO_04125.
- SAICAR <-> H+ + Fumarate + AICAR in the cytosol. 1-(5'-Phosphoribosyl)-5-amino-4-(N-succinocarboxamide)-imidazole AMP-lyase (EC 4.3.2.2), encoded by KDHFCO_04125.
- ATP + dADP <-> ADP + dATP in the cytosol. ATP:dADP phosphotransferase (EC 2.7.4.6), encoded by KDHFCO_12245.
- ATP + dTDP <-> ADP + TTP in the cytosol. ATP:dTDP phosphotransferase (EC 2.7.4.6), encoded by KDHFCO_12245.
- ATP + dCDP <-> ADP + dCTP in the cytosol. ATP:dCDP phosphotransferase (EC 2.7.4.6), encoded by KDHFCO_12245.
- ATP + dUDP <-> ADP + dUTP in the cytosol. ATP:dUDP phosphotransferase (EC 2.7.4.6), encoded by KDHFCO_12245.
- H2O + dUTP -> PPi + 2 H+ + dUMP in the cytosol. dUTP nucleotidohydrolase (EC 3.6.1.23, 3.6.1.9, 3.6.1.19), encoded by KDHFCO_01010.
- H2O + XTP -> PPi + 2 H+ + XMP in the cytosol. XTP pyrophosphohydrolase (EC 3.6.1.23, 3.6.1.9, 3.6.1.19), encoded by KDHFCO_01010.
- H2O + Deamido-NAD -> 2 H+ + AMP + Nicotinate ribonucleotide in the cytosol. Deamino-NAD+ nucleotidohydrolase (EC 3.6.1.23, 3.6.1.9, 3.6.1.19), encoded by KDHFCO_01010.
- H2O + Dephospho-CoA -> 2 H+ + AMP + Phosphopantetheine in the cytosol. Dephospho-CoA nucleotidohydrolase (EC 3.6.1.23, 3.6.1.9, 3.6.1.19), encoded by KDHFCO_01010.
- ATP + dIDP <-> ADP + dITP in the cytosol. ATP:dIDP phosphotransferase (EC 2.7.4.6), encoded by KDHFCO_12245.
- H2O + dITP -> PPi + 2 H+ + dIMP in the cytosol. 2'-Deoxyinosine-5'-triphosphate pyrophosphohydrolase (EC 3.6.1.23, 3.6.1.9, 3.6.1.19), encoded by KDHFCO_01010.
- H2O + Dinucleotide -> 2 Mononucleotide in the cytosol. Dinucleotide nucleotidohydrolase (EC 3.6.1.23, 3.6.1.9, 3.6.1.19), encoded by KDHFCO_01010.
- H2O + 6-Thioinosine-5'-triphosphate -> PPi + H+ + 6-Thioinosine 5'-monophosphate in the cytosol. inosine triphosphate pyrophosphatase (EC 3.6.1.23, 3.6.1.9, 3.6.1.19), encoded by KDHFCO_01010.
- H2O + dGTP -> PPi + 2 H+ + dGMP in the cytosol. 2'-Deoxyguanosine 5'-triphosphate diphosphohydrolase (EC 3.6.1.23, 3.6.1.9, 3.6.1.19), encoded by KDHFCO_01010.
- H+ + ATP + dGMP <-> ADP + dGDP in the cytosol. ATP:(d)GMP phosphotransferase (EC 2.7.4.8), encoded by KDHFCO_11165.
- ATP + dGDP <-> ADP + dGTP in the cytosol. ATP:dGDP phosphotransferase (EC 2.7.4.6), encoded by KDHFCO_12245.

Genes: KDHFCO_01010, KDHFCO_12245, KDHFCO_11165, KDHFCO_04125